# O-Antigen repeat unit biosynthesis - Rhodococcus sp. PBTS 1
KEGG pathway rhu00542
Organism: Rhodococcus sp. PBTS 1 (Prokaryotes > Bacteria > Actinomycetota > Rhodococcus)
Projected from a reference pathway through KEGG orthologs, so not all of it need apply to this organism.
Class: Metabolism > Glycan biosynthesis and metabolism

O-antigen is a repetitive glycan polymer synthesized as the most variable part in the lipopolysaccharide (LPS) biosynthesis (map00541). Structural diversity of O-antigen repeat units results from genetic diversity as summarized here for completely sequenced Escherichia coli genomes, many of which are for pathogenic strains.

Genes:
* wecA (A3Q40_00809): Decaprenyl-phosphate N-acetylglucosaminephosphotransferase [K02851; EC 2.7.8.33, 2.7.8.35]
